One subsystem of Roseibacterium-elongatum (paromita98/RECONSTRUCTION-OF-GENOME-SCALE-METABOLIC-MODEL), a genome-scale metabolic model of Roseicyclus elongatus: 4 reactions and 2 genes.

- ATP + L-Aspartate <=> ADP + 4-Phospho-L-aspartate in the cytosol. ATP:L-aspartate 4-phosphotransferase (EC 2.7.2.4), encoded by NZ_CP004372_1_100145_101353.
- Phosphate + NADP + L-Aspartate4-semialdehyde <=> H+ + NADPH + 4-Phospho-L-aspartate in the cytosol. L-Aspartate-4-semialdehyde:NADP+ oxidoreductase (phosphorylating) (EC 1.2.1.11), encoded by NZ_CP004372_1_1212435_1211443.
- H+ + NADH + L-Aspartate4-semialdehyde => NAD + L-Homoserine in the cytosol. L-Homoserine:NAD+ oxidoreductase (EC 1.1.1.3), no gene assigned.
- H+ + NADPH + L-Aspartate4-semialdehyde => NADP + L-Homoserine in the cytosol. L-Homoserine:NADP+ oxidoreductase (EC 1.1.1.3), no gene assigned.

Subsystem: L-homoserine biosynthesis